61647.65 (emmamglass/ProbioticsAndWomensHealth): Streptomycin biosynthesis
Organism: Pluralibacter gergoviae
7 reactions and 23 genes.
The model file names no subsystems; reactions are grouped by the subsystem or pathway that their identifiers have in BiGG, VMH, KEGG or MetaCyc, so a group may be only a fragment of its pathway.
The model names genes by KEGG entries, such as echg:FY206_16170. These are probably homologs, not this organism's own genes.

- Glucose-1-phosphate + TTP ⇌ PPi + dTDPglucose in the cytosol. Dttp:Alpha-D-Glucose-1-Phosphate Thymidylyltransferase (EC 2.7.7.24), encoded by echg:FY206_16170 or pge:LG71_04930.
- dTDPglucose → H2O + dTDP-4-oxo-6-deoxy-D-glucose in the cytosol. Dtdp-Glucose 4,6-Dehydratase (EC 4.2.1.46), encoded by srub:C2R22_13505 or echg:FY206_16180 or hma:rrnAC2178 or pge:LG71_04925.
- dTDP-4-oxo-6-deoxy-D-glucose ⇌ dTDP-4-oxo-L-rhamnose in the cytosol. dTDP-4-dehydro-6-deoxy-D-glucose 3,5-epimerase (EC 5.1.3.13), encoded by aff:H3L97_10440.
- NADPH + H+ + dTDP-4-oxo-L-rhamnose ⇌ dTDP-rhamnose + NADP in the cytosol. Dtdp-4-Dehydrorhamnose Reductase (EC 1.1.1.133), encoded by esz:FEM44_00055.
- ATP + D-Glucose ⇌ ADP + H+ + D-glucose-6-phosphate in the cytosol. Hexokinase (EC 2.7.1.1, 2.7.1.2), encoded by pmar:B0X71_13555 or pge:LG71_11485 or caba:SBC2_11180 or buz:AYM40_03890 or ppno:DA70_10650 or mtim:DIR46_18455 or myl:C3E77_01360 or hhl:Halha_2127 or rdp:RD2015_3675 or aon:DEH84_11885 or hht:F506_07180.
- Inositol 3-phosphate + H2O → Phosphate + L-Inositol in the cytosol. Myo-Inositol-1(Or 4)-Monophosphatase (EC 3.1.3.25), encoded by pge:LG71_10885.
- L-Inositol + NAD ⇌ 2-Inosose + NADH + H+ in the cytosol. myo-Inositol:NAD+ 2-oxidoreductase (EC 1.1.1.18), encoded by pge:LG71_03810 or pib:BBD41_16890 or tta:Theth_1086.